C_beijerinckii_791 (DriesClose/Validation-PaRMMoSaHN): fluoroacetate and fluorothreonine biosynthesis
Organism: an organism or community that the file does not name
12 reactions and 7 genes.

1. Adenosine:phosphate alpha-D-ribosyltransferase, EC 2.4.2.1
   Phosphate + Adenosine <-> Adenine + Ribose 1-phosphate  (cytosol)
   Genes: HFBJIN_09265 or HFBJIN_16220 or HFBJIN_21045

2. Deoxyadenosine:orthophosphate ribosyltransferase, EC 2.4.2.1
   Phosphate + Deoxyadenosine <-> Adenine + deoxyribose-1-phosphate  (cytosol)
   Genes: HFBJIN_09265 or HFBJIN_16220 or HFBJIN_21045

3. Deoxyguanosine:orthophosphate ribosyltransferase, EC 2.4.2.1
   Phosphate + Deoxyguanosine <-> Guanine + deoxyribose-1-phosphate  (cytosol)
   Genes: HFBJIN_09265 or HFBJIN_16220 or HFBJIN_21045

4. guanosine:phosphate alpha-D-ribosyltransferase, EC 2.4.2.1
   Phosphate + Guanosine <-> Ribose 1-phosphate + Guanine  (cytosol)
   Genes: HFBJIN_09265 or HFBJIN_16220 or HFBJIN_21045

5. inosine:phosphate alpha-D-ribosyltransferase, EC 2.4.2.1
   Phosphate + Inosine <-> Ribose 1-phosphate + HYXN  (cytosol)
   Genes: HFBJIN_09265 or HFBJIN_16220 or HFBJIN_21045

6. Deoxyinosine:orthophosphate ribosyltransferase, EC 2.4.2.1
   Phosphate + Deoxyinosine <-> HYXN + deoxyribose-1-phosphate  (cytosol)
   Genes: HFBJIN_09265 or HFBJIN_16220 or HFBJIN_21045

7. deoxyuridine:orthophosphate 2-deoxy-D-ribosyltransferase, EC 2.4.2.1
   Phosphate + Deoxyuridine <-> Uracil + deoxyribose-1-phosphate  (cytosol)
   Genes: HFBJIN_09265 or HFBJIN_16220 or HFBJIN_21045

8. purine-nucleoside:phosphate ribosyltransferase, EC 2.4.2.1
   Phosphate + Nebularine <-> Ribose 1-phosphate + Purine  (cytosol)
   Genes: HFBJIN_09265 or HFBJIN_16220 or HFBJIN_21045

9. N-Ribosylnicotinamide:orthophosphate ribosyltransferase, EC 2.4.2.1
   Phosphate + N-Ribosylnicotinamide -> H+ + Ribose 1-phosphate + Nicotinamide  (cytosol)
   Genes: HFBJIN_09265 or HFBJIN_16220 or HFBJIN_21045

10. Nicotinate D-ribonucleoside:orthophosphate ribosyltransferase, EC 2.4.2.1
   Phosphate + Nicotinate D-ribonucleoside -> H+ + Ribose 1-phosphate + Niacin  (cytosol)
   Genes: HFBJIN_09265 or HFBJIN_16220 or HFBJIN_21045

11. Xanthosine:orthophosphate ribosyltransferase, EC 2.4.2.1
   Phosphate + Xanthosine -> Ribose 1-phosphate + XAN  (cytosol)
   Genes: HFBJIN_09265 or HFBJIN_16220 or HFBJIN_21045

12. fluoroacetaldehyde:NAD+ oxidoreductase, EC 1.2.1.69
   H2O + NAD + Fluoroacetaldehyde <-> 2 H+ + NADH + HFA  (cytosol)
   Genes: HFBJIN_04055 or HFBJIN_11770 or HFBJIN_13430 or HFBJIN_25270